purine deoxyribonucleosides salvage in an organism or community that the file does not name
Subsystem of Generated from BioCyc Pathway/Genome Database (djinnome/ypes214092cyc), a genome-scale metabolic model of an organism or community that the file does not name. It holds 4 reactions.

1. ATP:deoxyadenosine 5'-phosphotransferase (DEOXYADENOSINE-KINASE-RXN), EC 2.7.1.74, 2.7.1.76, 2.7.1.145
   2'-deoxyadenosine + ATP -> H+ + dAMP + ADP  (CCO-CYTOSOL)

2. ATP:AMP phosphotransferase (DEOXYADENYLATE-KINASE-RXN), EC 2.7.4.11, 2.7.4.13
   ATP + dAMP -> ADP + dADP  (CCO-CYTOSOL)

3. ATP:deoxyguanosine 5'-phosphotransferase (DEOXYGUANOSINE-KINASE-RXN), EC 2.7.1.74, 2.7.1.113, 2.7.1.145
   2'-deoxyguanosine + ATP -> H+ + dGMP + ADP  (CCO-CYTOSOL)

4. ATP:(d)GMP phosphotransferase (GMKALT-RXN), EC 2.7.4.12, 2.7.4.13
   dGMP + ATP -> dGDP + ADP  (CCO-CYTOSOL)